One subsystem of EMBL GEMs Bifidobacterium bifidum PRL2010, a genome-scale metabolic model of Bifidobacterium bifidum PRL2010: 29 reactions and 1 gene.
The model file names no subsystems; reactions are grouped by the subsystem or pathway that their identifiers have in BiGG, VMH, KEGG or MetaCyc, so a group may be only a fragment of its pathway.

1. LalaDgluMdap (tripeptide) transport via diffusion (extracellular to periplasm)
   L-alanine-D-glutamate-meso-2,6-diaminoheptanedioate [extracellular space] ⇌ L-alanine-D-glutamate-meso-2,6-diaminoheptanedioate [periplasm]

2. LalaDgluMdapDala (pentapeptide) transport via diffusion (extracellular to periplasm)
   L-alanine-D-glutamate-meso-2,6-diaminoheptanedioate-D-alanine [extracellular space] ⇌ L-alanine-D-glutamate-meso-2,6-diaminoheptanedioate-D-alanine [periplasm]

3. N-Acetyl-D-glucosamine transport via diffusion (extracellular to periplasm)
   N-Acetyl-D-glucosamine [extracellular space] ⇌ N-Acetyl-D-glucosamine [periplasm]

4. Adenine transport via diffusion (extracellular to periplasm)
   Adenine [extracellular space] ⇌ Adenine [periplasm]

5. GlcNAc-anhMurNAc transport via diffusion (extracellular to periplasm)
   N-Acetyl-D-glucosamine(anhydrous)N-Acetylmuramic acid [extracellular space] ⇌ N-Acetyl-D-glucosamine(anhydrous)N-Acetylmuramic acid [periplasm]

6. L-arabinose transport via diffusion (extracellular to periplasm)
   L-Arabinose [extracellular space] ⇌ L-Arabinose [periplasm]

7. Calcium (Ca+2) transport via diffusion (extracellular to periplasm), EC 3.6.3.8
   Calcium [extracellular space] ⇌ Calcium [periplasm]

8. Cadmium (Cd+2) transport via diffusion (extracellular to periplasm)
   Cadmium [extracellular space] ⇌ Cadmium [periplasm]

9. L-Cysteinylglycine transport via diffusion (extracellular to periplasm)
   Cys-Gly [extracellular space] ⇌ Cys-Gly [periplasm]

10. Chloride (Cl-1) transport via diffusion (extracellular to periplasm)
   Chloride [extracellular space] ⇌ Chloride [periplasm]

11. D-Alanine transport via diffusion (extracellular to periplasm)
   D-Alanine [extracellular space] ⇌ D-Alanine [periplasm]

12. D-arabinose transport via diffusion (extracellular to periplasm)
   D Arabinose [extracellular space] ⇌ D Arabinose [periplasm]
   Genes: YP_003971543.1

13. Iron (II) transport via diffusion (extracellular to periplasm)
   Fe2+ [extracellular space] ⇌ Fe2+ [periplasm]

14. Glycolate transport via diffusion (extracellular to periplasm)
   Glycolate [extracellular space] ⇌ Glycolate [periplasm]

15. H2O transport via diffusion (extracellular to periplasm)
   H2O [extracellular space] ⇌ H2O [periplasm]
   Genes: none (spontaneous)

16. H2s transport via diffusion (extracellular to periplasm)
   Hydrogen sulfide [extracellular space] ⇌ Hydrogen sulfide [periplasm]

17. Potassium transport via diffusion (extracellular to periplasm)
   Potassium [extracellular space] ⇌ Potassium [periplasm]

18. L-lysine transport via diffusion (extracellular to periplasm)
   L-Lysine [extracellular space] ⇌ L-Lysine [periplasm]

19. Magnesium (Mg+2) transport via diffusion (extracellular to periplasm)
   Magnesium [extracellular space] ⇌ Magnesium [periplasm]

20. Ammonia transport via diffusion (extracellular to periplasm)
   Ammonium [extracellular space] ⇌ Ammonium [periplasm]
   Genes: none (spontaneous)

21. L-phenylalanine transport via diffusion (extracellular to periplasm)
   L-Phenylalanine [extracellular space] ⇌ L-Phenylalanine [periplasm]

22. Phosphonate transport via diffusion (extracellular to periplasm)
   Phosphonate [extracellular space] ⇌ Phosphonate [periplasm]

23. Ribose transport via diffusion (extracellular to periplasm)
   D-Ribose [extracellular space] ⇌ D-Ribose [periplasm]

24. Salicin transport transport via diffusion extracellular to periplasm
   Salicin [extracellular space] ⇌ Salicin [periplasm]
   Genes: YP_003971543.1

25. Tetrathionate transport via diffusion extracellular to periplasm
   Tetrathionate [extracellular space] ⇌ Tetrathionate [periplasm]

26. L-tryptophan transport via diffusion (extracellular to periplasm)
   L-Tryptophan [extracellular space] ⇌ L-Tryptophan [periplasm]

27. UMP transport via diffusion (extracellular to periplasm)
   UMP [extracellular space] ⇌ UMP [periplasm]

28. Uracil transport via diffusion (extracellular to periplasm)
   Uracil [extracellular space] ⇌ Uracil [periplasm]

29. L-xylulose transport via diffusion (extracellular to periplasm)
   L-Xylulose [extracellular space] ⇌ L-Xylulose [periplasm]

Subsystem: Transport, Outer Membrane Porin